Cardiolipin Biosynthesis CL(8:0/a-15:0/a-15:0/i-19:0) (SMP0359271)

Organism: Homo sapiens
Category: Metabolite Pathway / Metabolic

Summary
Cardiolipin (CL) is an important component of the inner mitochondrial membrane where it constitutes about 20% of the total lipid composition. It is essential for the optimal function of numerous enzymes that are involved in mitochondrial energy metabolism (Wikipedia). Cardiolipin biosynthesis occurs mainly in the mitochondria, but there also exists an alternative synthesis route for CDP-diacylglycerol that takes place in the endoplasmic reticulum. This second route may supplement this pathway. All membrane-localized enzymes are coloured dark green in the image. First, dihydroxyacetone phosphate (or glycerone phosphate) from glycolysis is used by the cytosolic enzyme glycerol-3-phosphate dehydrogenase [NAD(+)] to synthesize sn-glycerol 3-phosphate. Second, the mitochondrial outer membrane enzyme glycerol-3-phosphate acyltransferase esterifies an acyl-group to the sn-1 position of sn-glycerol 3-phosphate to form 1-acyl-sn-glycerol 3-phosphate (lysophosphatidic acid or LPA). Third, the enzyme 1-acyl-sn-glycerol-3-phosphate acyltransferase converts LPA into phosphatidic acid (PA or 1,2-diacyl-sn-glycerol 3-phosphate) by esterifying an acyl-group to the sn-2 position of the glycerol backbone. PA is then transferred to the inner mitochondrial membrane to continue cardiolipin synthesis. Fourth, magnesium-dependent phosphatidate cytidylyltransferase catalyzes the conversion of PA into CDP-diacylglycerol. Fifth, CDP-diacylglycerol--glycerol-3-phosphate 3-phosphatidyltransferase synthesizes phosphatidylglycerophosphate (PGP). Sixth, phosphatidylglycerophosphatase and protein-tyrosine phosphatase dephosphorylates PGP to form phosphatidylglycerol (PG). Last, cardiolipin synthase catalyzes the synthesis of cardiolipin by transferring a phosphatidyl group from a second CDP-diacylglycerol to PG. It requires a divalent metal cation cofactor.

Reactions among these elements
1. Dihydroxyacetone phosphate + NADH => Glycerol 3-phosphate + NAD; enzyme: Glycerol-3-phosphate dehydrogenase [NAD(+)], cytoplasmic (GPD1)
2. Octanoyl-CoA + Glycerol 3-phosphate => Coenzyme A + LysoPA(8:0/0:0); enzyme: Glycerol-3-phosphate acyltransferase (GPAM)
3. LysoPA(8:0/0:0) + Anteisopentadecanoyl-CoA => Coenzyme A + PA(8:0/a-15:0); enzyme: 1-Acyl-sn-glycerol-3-phosphate acyltransferase epsilon

Proteins
Glycerol-3-phosphate dehydrogenase [NAD(+)], cytoplasmic (GPD1, P21695); 1-Acyl-sn-glycerol-3-phosphate acyltransferase epsilon (AGPAT5, Q9NUQ2); Phosphatidate cytidylyltransferase 2 (CDS2, O95674); CDP-diacylglycerol--glycerol-3-phosphate 3-phosphatidyltransferase, mitochondrial (PGS1, Q32NB8); Phosphatidylglycerophosphatase and protein-tyrosine phosphatase 1 (PTPMT1, Q8WUK0); Cardiolipin synthase (CRLS1, Q9UJA2); Glycerol-3-phosphate acyltransferase

Genes in the diagram
GPAM

Metabolites
Anteisopentadecanoyl-CoA; CDP-DG(a-15:0/i-19:0); Coenzyme A; Cytidine monophosphate; Cytidine triphosphate; Dihydroxyacetone phosphate; Glycerol 3-phosphate; Hydrogen Ion; LysoPA(8:0/0:0); NAD; NADH; Octanoyl-CoA; PA(8:0/a-15:0); PG(16:0/16:0); Phosphate; Pyrophosphate; Water

References
PMID 16678169, PMID 21173190, PMID 22409430, PMID 16460752, PMID 24549054, PMID 7772607, PMID 14702039, PMID 17974005